Thiamine metabolism - Bacillus subtilis subsp. subtilis OH 131.1
KEGG pathway bsus00730
Organism: Bacillus subtilis subsp. subtilis OH 131.1 (Prokaryotes > Bacteria > Bacilli > Bacillus)
Derived from the reference map by orthology, which does not show that the pathway is active here.
Class: Metabolism > Metabolism of cofactors and vitamins

[Thiamine biosynthesis, prokaryotes, AIR (+ DXP/glycine) => TMP/TPP (module M00895, complete in this genome)]
1) Sulfur-carrier protein => Adenylyl-[sulfur-carrier protein]. Sulfur-carrier protein + ATP <=> Adenylyl-[sulfur-carrier protein] + Diphosphate (R07459, EC 2.7.7.73). Catalysed by sulfur carrier protein ThiS adenylyltransferase: Q433_06610.
2) Adenylyl-[sulfur-carrier protein] => Thiocarboxy-[sulfur-carrier protein]. [Enzyme]-S-sulfanylcysteine + Adenylyl-[sulfur-carrier protein] + Reduced acceptor <=> AMP + Thiocarboxy-[sulfur-carrier protein] + [Enzyme]-cysteine + Acceptor (R07461, EC 2.8.1.4). Catalysed by tRNA uracil 4-sulfurtransferase: Q433_16055.
3) New starting compound: Glycine => Iminoglycine. Glycine + Oxygen <=> Iminoglycine + Hydrogen peroxide (R07463, EC 1.4.3.19). Catalysed by glycine oxidase: Q433_06595.
4) 1-Deoxy-D-xylulose 5-phosphate + Iminoglycine + Thiocarboxy-[sulfur-carrier protein] => 2-[(2R,5Z)-2-Carboxy-4-methylthiazol-5(2H)-ylidene]ethyl phosphate. 1-Deoxy-D-xylulose 5-phosphate + Iminoglycine + Thiocarboxy-[sulfur-carrier protein] <=> 2-[(2R,5Z)-2-Carboxy-4-methylthiazol-5(2H)-ylidene]ethyl phosphate + Sulfur-carrier protein + 2 H2O (R10247, EC 2.8.1.10). Catalysed by thiazole synthase: Q433_06605.
5) 2-[(2R,5Z)-2-Carboxy-4-methylthiazol-5(2H)-ylidene]ethyl phosphate <=> 2-(2-Carboxy-4-methylthiazol-5-yl)ethyl phosphate (R09977, EC 5.3.99.10). Catalysed by thiazole tautomerase (transcriptional regulator TenI): Q433_06590.
6) New starting compound: Aminoimidazole ribotide => 4-Amino-2-methyl-5-(phosphooxymethyl)pyrimidine. Aminoimidazole ribotide + S-Adenosyl-L-methionine <=> 4-Amino-2-methyl-5-(phosphooxymethyl)pyrimidine + 5'-Deoxyadenosine + L-Methionine + Formate + CO (R03472, EC 4.1.99.17). Catalysed by phosphomethylpyrimidine synthase: Q433_05000.
7) 4-Amino-2-methyl-5-(phosphooxymethyl)pyrimidine => 4-Amino-5-hydroxymethyl-2-methylpyrimidine diphosphate. ATP + 4-Amino-2-methyl-5-(phosphooxymethyl)pyrimidine <=> ADP + 4-Amino-5-hydroxymethyl-2-methylpyrimidine diphosphate (R04509, EC 2.7.4.7). Catalysed by hydroxymethylpyrimidine/phosphomethylpyrimidine kinase: Q433_06615.
8) 4-Amino-5-hydroxymethyl-2-methylpyrimidine diphosphate + 2-(2-Carboxy-4-methylthiazol-5-yl)ethyl phosphate => Thiamin monophosphate. 4-Amino-5-hydroxymethyl-2-methylpyrimidine diphosphate + 2-(2-Carboxy-4-methylthiazol-5-yl)ethyl phosphate <=> Thiamin monophosphate + Diphosphate + CO2 (R10712, EC 2.5.1.3). Catalysed by thiamine-phosphate pyrophosphorylase: thiE (Q433_21075).
9) Thiamin monophosphate => Thiamin diphosphate. ATP + Thiamin monophosphate <=> ADP + Thiamin diphosphate (R00617, EC 2.7.4.16). Catalysed by thiamine-monophosphate kinase: Q433_03390.

[Thiamine salvage pathway, HMP/HET => TMP (module M00899, complete in this genome)]
1) 5-(2-Hydroxyethyl)-4-methylthiazole => 4-Methyl-5-(2-phosphooxyethyl)thiazole. ATP + 5-(2-Hydroxyethyl)-4-methylthiazole <=> ADP + 4-Methyl-5-(2-phosphooxyethyl)thiazole (R04448, EC 2.7.1.50). Catalysed by hydroxyethylthiazole kinase: Q433_21080.
2) New starting compound: 4-Amino-5-hydroxymethyl-2-methylpyrimidine => 4-Amino-2-methyl-5-(phosphooxymethyl)pyrimidine. ATP + 4-Amino-5-hydroxymethyl-2-methylpyrimidine <=> ADP + 4-Amino-2-methyl-5-(phosphooxymethyl)pyrimidine (R03471, EC 2.7.1.49). Catalysed by hydroxymethylpyrimidine/phosphomethylpyrimidine kinase: Q433_06615.
3) 4-Amino-2-methyl-5-(phosphooxymethyl)pyrimidine => 4-Amino-5-hydroxymethyl-2-methylpyrimidine diphosphate. Reaction R04509 (Q433_06615), as in step 7 of module M00895.
4) 4-Amino-5-hydroxymethyl-2-methylpyrimidine diphosphate + 4-Methyl-5-(2-phosphooxyethyl)thiazole => Thiamin monophosphate. 4-Amino-5-hydroxymethyl-2-methylpyrimidine diphosphate + 4-Methyl-5-(2-phosphooxyethyl)thiazole <=> Diphosphate + Thiamin monophosphate (R03223, EC 2.5.1.3). Catalysed by thiamine-phosphate pyrophosphorylase: thiE.

[Further reactions]
  Thiamin monophosphate => Thiamine. Thiamin monophosphate + H2O <=> Thiamine + Orthophosphate (R02135, EC 3.1.3.1, 3.1.3.100). Catalysed by alkaline phosphatase: Q433_03270, Q433_05340; ribosome biogenesis GTPase / thiamine phosphate phosphatase: Q433_09045.
  Thiamine => Thiamin diphosphate. ATP + Thiamine <=> AMP + Thiamin diphosphate (R00619, EC 2.7.6.2). Catalysed by thiamine pyrophosphokinase: Q433_09055.
  Thiamin diphosphate => Thiamin monophosphate. Thiamin diphosphate + H2O <=> Thiamin monophosphate + Orthophosphate (R00615, EC 3.6.1.-). Catalysed by ribosome biogenesis GTPase / thiamine phosphate phosphatase: Q433_09045.
  Thiamin diphosphate => Thiamin triphosphate. Thiamin diphosphate + ADP <=> Thiamin triphosphate + AMP (R11319, EC 2.7.4.3). Catalysed by adenylate kinase: Q433_00870.
  Thiamine => 4-Amino-5-hydroxymethyl-2-methylpyrimidine + 5-(2-Hydroxyethyl)-4-methylthiazole. Thiamine + H2O <=> 4-Amino-5-hydroxymethyl-2-methylpyrimidine + 5-(2-Hydroxyethyl)-4-methylthiazole + H+ (R02133, EC 3.5.99.2). Catalysed by thiaminase (transcriptional activator TenA): Q433_06585.
  N-Formyl-4-amino-5-aminomethyl-2-methylpyrimidine => 4-Amino-5-aminomethyl-2-methylpyrimidine. N-Formyl-4-amino-5-aminomethyl-2-methylpyrimidine + H2O <=> 4-Amino-5-aminomethyl-2-methylpyrimidine + Formate (R11313, EC 3.5.1.-). Catalysed by formylaminopyrimidine deformylase: Q433_08800.
  4-Amino-5-aminomethyl-2-methylpyrimidine => 4-Amino-5-hydroxymethyl-2-methylpyrimidine. 4-Amino-5-aminomethyl-2-methylpyrimidine + H2O <=> 4-Amino-5-hydroxymethyl-2-methylpyrimidine + Ammonia (R09993, EC 3.5.99.2). Catalysed by thiaminase (transcriptional activator TenA): Q433_06585.
  D-Glyceraldehyde 3-phosphate + Pyruvate => 1-Deoxy-D-xylulose 5-phosphate. Pyruvate + D-Glyceraldehyde 3-phosphate <=> 1-Deoxy-D-xylulose 5-phosphate + CO2 (R05636, EC 2.2.1.7). Catalysed by 1-deoxy-D-xylulose-5-phosphate synthase: Q433_13280.
  [Enzyme]-cysteine + L-Cysteine => [Enzyme]-S-sulfanylcysteine. [Enzyme]-cysteine + L-Cysteine <=> [Enzyme]-S-sulfanylcysteine + L-Alanine (R07460, EC 2.8.1.7). Catalysed by cysteine desulfurase: Q433_14820, Q433_15035, Q433_16060.

[Modules complete in this genome]
  Thiamine salvage pathway, HMP/HET => TMP (M00899)
  Thiamine biosynthesis, prokaryotes, AIR (+ DXP/glycine) => TMP/TPP (M00895)
